Terpenoid backbone biosynthesis in an organism or community that the file does not name
Subsystem of PP2016-00593DR3_Data3Model_Photoautotrophy (Apolinario8/UC_projeto), a genome-scale metabolic model of an organism or community that the file does not name. It holds 3 reactions and 2 genes.
The model file names no subsystems; reactions are grouped by the subsystem or pathway that their identifiers have in BiGG, VMH, KEGG or MetaCyc, so a group may be only a fragment of its pathway.

1. dehydrodolichol diphosphate synthase
   7 Isopentenyl diphosphate + trans,trans,cis-Geranylgeranyl diphosphate → Dehydrodolichol diphosphate + 7 Diphosphate  (cytoplasm)
   Genes: genemark_Scaffold_366-abinit-gene-0.45

2. dehydrodolichol diphosphate saturase
   Dehydrodolichol diphosphate + H+ + NADH → Dolichyl diphosphate + NAD+  (cytoplasm)
   Genes: maker_Scaffold_504-augustus-gene-0.24

3. hydroxymethylglutaryl-coa lyase, EC 4.1.3.4
   Hydroxymethylglutaryl-CoA → Acetoacetate + Acetyl-CoA + H+  (mitochondrion)